AGORA2 Salmonella enterica subsp enterica serovar Enteritidis str CDC 2010K 1445: CoA synthesis
Organism: Salmonella enterica subsp enterica serovar Enteritidis str CDC 2010K 1445
12 reactions and 11 genes.

1. 3-methyl-2-oxobutanoate hydroxymethyltransferase, EC 2.1.2.11
   3-methyl-2-oxobutanoate + H2O + 5,10-Methylenetetrahydrofolate => 2-Dehydropantoate + 5,6,7,8-Tetrahydrofolate  (cytosol)
   Genes: 886717.3.3281.peg
   MetaNetX MNXR3626

2. 2-dehydropantoate 2-reductase, EC 1.1.1.169
   2-Dehydropantoate + H+ + NADPH => NADP+ + (R)-Pantoate  (cytosol)
   Genes: 886717.3.199.peg or 886717.3.4499.peg

3. pantothenate synthase, EC 6.3.2.1
   beta-alanine + ATP + (R)-Pantoate => AMP + H+ + (R)-Pantothenate + Diphosphate  (cytosol)
   Genes: 886717.3.3280.peg
   MetaNetX MNXR4088

4. Pantothenate Kinase, EC 2.7.1.33
   ATP + (R)-Pantothenate => D-4-Phosphopantothenate + ADP + H+  (cytosol)
   Genes: 886717.3.1744_7.peg
   Rhea 16376; KEGG R03018; MetaNetX MNXR103050

5. Phosphopantothenate-Cysteine Ligase, EC 6.3.2.-, 6.3.2.5
   D-4-Phosphopantothenate + ATP + L-cysteine => N-((R)-4-Phosphopantothenoyl)-L-cysteine + AMP + H+ + Diphosphate  (cytosol)
   Genes: SEEE1445_RS25570
   Rhea 25159; KEGG R04230; MetaNetX MNXR103120

6. Phosphopantothenoylcysteine Decarboxylase, EC 4.1.1.36
   N-((R)-4-Phosphopantothenoyl)-L-cysteine + H+ => CO2 + Pantetheine 4-phosphate  (cytosol)
   Genes: 886717.3.328.peg
   Rhea 16796; KEGG R03269; MetaNetX MNXR103098

7. Phosphopantetheine Adenylyltransferase (Ec 2.7.7.3)
   ATP + H+ + Pantetheine 4-phosphate => Dephospho-CoA + Diphosphate  (cytosol)
   Genes: 886717.3.323_15.peg
   MetaNetX MNXR4514

8. Dephospho Coenzyme A Kinase, EC 2.7.1.24
   ATP + Dephospho-CoA => ADP + CoA + H+  (cytosol)
   Genes: 886717.3.3234_12.peg
   Rhea 18248; KEGG R00130; MetaNetX MNXR97762

9. ATP:Pantothenate 4-Phosphotransferase, EC 2.7.1.33
   ATP + pantetheine <=> ADP + H+ + Pantetheine 4-phosphate  (cytosol)
   Genes: 886717.3.1744_7.peg
   MetaNetX MNXR5843

10. (R)-4-Phosphopantothenate:L-Cysteine Ligase Ec:6.3.2.5
   D-4-Phosphopantothenate + CTP + L-cysteine => N-((R)-4-Phosphopantothenoyl)-L-cysteine + CMP + H+ + Diphosphate  (cytosol)
   Genes: 886717.3.328.peg
   MetaNetX MNXR4400

11. acyl-carrier protein synthase, EC 2.7.8.7
   apoprotein + CoA => acyl carrier protein + H+ + adenosine 3,5-bismonophosphate(4-)  (cytosol)
   Genes: SEEE1445_RS24960
   MetaNetX MNXR81542

12. [acyl-carrier-protein] phosphodiesterase, EC 3.1.4.14
   acyl carrier protein + H2O => apoprotein + H+ + Pantetheine 4-phosphate  (cytosol)
   Genes: SEEE1445_RS45030
   MetaNetX MNXR81549

Genes: SEEE1445_RS24960, SEEE1445_RS45030, 886717.3.3234_12.peg, 886717.3.199.peg, 886717.3.4499.peg, 886717.3.3281.peg, 886717.3.3280.peg, 886717.3.1744_7.peg, 886717.3.328.peg, SEEE1445_RS25570, 886717.3.323_15.peg